One subsystem of 1496.2021.PATRIC.KEGGprot.bhi (csbl/cdifficile_diet_interactions), a genome-scale metabolic model of an organism or community that the file does not name: 11 reactions and 34 genes.
The model file names no subsystems; reactions are grouped by the subsystem or pathway that their identifiers have in BiGG, VMH, KEGG or MetaCyc, so a group may be only a fragment of its pathway.
Identifiers like cpau:EHF44_05290 are KEGG genes, often of other species, which seem to stand in for this genome's matching genes.

reaction | equation | compartment | EC | gene rule | PMID
N-Benzoylglycine amidohydrolase | Hippurate + H2O ⇌ Glycine + Benzoate | cytosol | 3.5.1.32 | cpau:EHF44_05290 or cjj:CJJ81176_1004 or ear:CCG31310 or bapi:BBC0122_000750 or rjg:CCGE525_33350 or bage:BADSM9389_38660 or ngl:RG1141_CH37520 or sht:KO02_09355 or eal:EAKF1_ch1950c or ngg:RG540_CH38170 or roy:G3A56_12125 | -
Phenylpropanoate:NAD+ delta2-oxidoreductase | NADH + H+ + (E)-Cinnamate ⇌ Phenylpropanoate + NAD | cytosol | 1.3.1.31 | tep:TepRe1_1798 or twi:Thewi_0323 | -
3-phenylpropanoate,NADH:oxygen oxidoreductase (2,3-hydroxylating) | NADH + O2 + H+ + Phenylpropanoate → cis-3-(3-carboxyethyl)-3,5-cyclohexadiene-1,2-diol + NAD | cytosol | 1.14.12.19 | mten:GWK48_09685 | -
2-phenylacetamide amidohydrolase | 2-Phenylacetamide + H2O + H+ ⇌ PACT + NH3 | cytosol | 3.5.1.4 | lagg:B0E33_10030 or vei:Veis_0353 or fbt:D770_25305 | -
Phenylacetate-Coa Ligase | ATP + CoA + PACT → Phenylacetyl-CoA + PPi + AMP + 2 H+ | cytosol | 6.2.1.30 | dwd:DSCW_47150 or dalk:DSCA_28400 or dba:Dbac_1405 | -
Acetaldehyde Dehydrogenase (Acetylating) | NAD + CoA + Acetaldehyde ⇌ NADH + Acetyl-CoA + H+ | cytosol | 1.2.1.10 | pdc:CDIF630_03250 or pdc:CDIF630_02121 or cdf:CD630_03340 | -
Phenylalanine Transaminase | L-Glutamate + Phenylpyruvate ⇌ 2-Oxoglutarate + L-Phenylalanine | cytosol | 2.6.1.1, 2.6.1.5, 2.6.1.57 | cdf:CD630_01070 or cdf:CD630_23820 or tep:TepRe1_2041 or cdf:CD630_13390 or cdf:CD630_15490 or cdf:CD630_22000 or mdv:C5Q96_00430 or pdc:CDIF630_03092 | -
Caffeoyl-CoA O-methyltransferase | Caffeoyl-CoA + S-Adenosyl-L-methionine ⇌ Feruloyl-CoA + S-Adenosyl-homocysteine + H+ | cytosol | 2.1.1.104 | bce:BC4378 | -
Phenylpyruvate Dioxygenase | O2 + Phenylpyruvate → 2-Hydroxyphenylacetate + CO2 | cytosol | 1.13.11.27 | eta:ETA_15010 | -
trans-Cinnamate,NADH:oxygen oxidoreductase (2,3-hydroxylating) | NADH + O2 + H+ + (E)-Cinnamate → cis-3-(3-Carboxyethenyl)-3,5-cyclohexadiene-1,2-diol + NAD | cytosol | 1.14.12.19 | mten:GWK48_09685 | -
3-Hydroxyadipyl-Coa Dehydrogenase | (3S)-3-Hydroxyadipyl-CoA + NAD ⇌ 3-Oxoadipyl-CoA + NADH + H+ | cytosol | 1.1.1.157, 1.1.1.35 | cdf:CD630_10580 | -

Subsystem: Phenylalanine metabolism